Cardiolipin Biosynthesis CL(11:0/i-18:0/i-22:0/23:0) (SMP0263088)

Organism: Mus musculus
Category: Metabolite Pathway / Metabolic

Description
Cardiolipin (CL) is an important component of the inner mitochondrial membrane where it constitutes about 20% of the total lipid composition. It is essential for the optimal function of numerous enzymes that are involved in mitochondrial energy metabolism (Wikipedia). Cardiolipin biosynthesis occurs mainly in the mitochondria, but there also exists an alternative synthesis route for CDP-diacylglycerol that takes place in the endoplasmic reticulum. This second route may supplement this pathway. All membrane-localized enzymes are coloured dark green in the image. First, dihydroxyacetone phosphate (or glycerone phosphate) from glycolysis is used by the cytosolic enzyme glycerol-3-phosphate dehydrogenase [NAD(+)] to synthesize sn-glycerol 3-phosphate. Second, the mitochondrial outer membrane enzyme glycerol-3-phosphate acyltransferase esterifies an acyl-group to the sn-1 position of sn-glycerol 3-phosphate to form 1-acyl-sn-glycerol 3-phosphate (lysophosphatidic acid or LPA). Third, the enzyme 1-acyl-sn-glycerol-3-phosphate acyltransferase converts LPA into phosphatidic acid (PA or 1,2-diacyl-sn-glycerol 3-phosphate) by esterifying an acyl-group to the sn-2 position of the glycerol backbone. PA is then transferred to the inner mitochondrial membrane to continue cardiolipin synthesis. Fourth, magnesium-dependent phosphatidate cytidylyltransferase catalyzes the conversion of PA into CDP-diacylglycerol. Fifth, CDP-diacylglycerol--glycerol-3-phosphate 3-phosphatidyltransferase synthesizes phosphatidylglycerophosphate (PGP). Sixth, phosphatidylglycerophosphatase and protein-tyrosine phosphatase dephosphorylates PGP to form phosphatidylglycerol (PG). Last, cardiolipin synthase catalyzes the synthesis of cardiolipin by transferring a phosphatidyl group from a second CDP-diacylglycerol to PG. It requires a divalent metal cation cofactor.

References
PMID 3027100, PMID 3755721, PMID 3015943, PMID 1721057, PMID 16682971, PMID 16141072